One subsystem of Path2Models BMID000000140363, a genome-scale metabolic model of Lactobacillus sakei subsp. sakei (strain 23K): 5 reactions and 5 genes.
The model assigns no subsystems; reactions are grouped by the KEGG pathway of their KEGG reaction, so a group may be only a fragment of its pathway. Arrows are two-way because the pipeline did not curate directions.

reaction | equation | compartment | EC | gene rule | PMID
Hydrogen selenide:NADP+ oxidoreductase | 2 H(+) + 3 H2O + 3 NADP(+) + hydrogen selenide <-> 5 H(+) + selenous acid + 3 NADPH | intracellular | 1.8.1.2, 1.8.1.9 | LSA0403 or LSA0435 or LSA0520 | -
Selenomethionine:tRNAMet ligase (AMP-forming) | diphosphate(3-) + AMP + Sem-tRNA(Met) <-> L-selenomethionine + ATP + tRNA(Met) | intracellular | 6.1.1.10 | LSA1658 | -
L-selenocysteine selenide-lyase (L-alanine-forming) | H(+) + L-alanine zwitterion + an oxidized electron acceptor + hydrogen selenide <-> AH2 + L-selenocysteine zwitterion | intracellular | 4.4.1.16 | LSA1111 | -
Se-methyl-L-selenocysteine methaneselenol-lyase (deaminating; pyruvate-forming) | H2O + Se-methyl-L-selenocysteine zwitterion <-> NH4(+) + pyruvate + methylselenol | intracellular | 4.4.1.16 | LSA1111 | -
methaneselenol:NADP+ oxidoreductase | 2 H2O + 2 NADP(+) + methylselenol <-> 2 H(+) + Methylselenic acid + 2 NADPH | intracellular | 1.8.1.9 | LSA0403 or LSA0435 or LSA0520 | -

Genes: LSA0403, LSA0435, LSA0520, LSA1658, LSA1111

Subsystem: Selenocompound metabolism